AGORA2 Salmonella enterica subsp enterica serovar Enteritidis str 639672 46: Alanine and aspartate metabolism
Organism: Salmonella enterica subsp enterica serovar Enteritidis str 639672 46
10 reactions and 17 genes.

1. Alanine Racemase, EC 5.1.1.1
   L-alanine ⇌ D-alanine  (cytosol)
   Genes: 910418.3.1041.peg or 910418.3.1683.peg

2. D-alanine--D-alanine ligase (EC 6.3.2.4)
   2 D-alanine + ATP → ADP + D-Alanyl-D-alanine + proton + hydrogenphosphate  (cytosol)

3. D-Amino acid dehydrogenase, EC 1.4.99.1
   D-alanine + Flavin adenine dinucleotide oxidized + Water → Flavin adenine dinucleotide reduced + Ammonium + Pyruvate  (cytosol)
   Genes: SEEE7246_RS31785

4. Argininosuccinate Lyase, EC 4.3.2.1
   N(omega)-(L-Arginino)succinate ⇌ L-arginine + Fumarate  (cytosol)
   Genes: 910418.3.2711_25.peg or 910418.3.454_26.peg

5. Argininosuccinate Synthase, EC 6.3.4.5
   L-aspartate + ATP + L-citrulline → AMP + N(omega)-(L-Arginino)succinate + proton + Diphosphate  (cytosol)
   Genes: 910418.3.4352_23.peg

6. Asparagine Synthase (Glutamine-Hydrolysing), EC 6.3.5.4
   L-aspartate + ATP + L-glutamine + Water → AMP + L-asparagine + L-glutamate + proton + Diphosphate  (cytosol)
   Genes: 910418.3.3307_11.peg

7. L-Asparagine Amidohydrolase / Cyanoamino Acid Metabolism / Nitrogen Metabolism Ec:3.5.1.1 Ec:3.5.1.38
   L-asparagine + Water → L-aspartate + Ammonium  (cytosol)
   Genes: 910418.3.2636_16.peg or 910418.3.3144_15.peg or 910418.3.4542_15.peg

8. asparagine synthetase, EC 6.3.1.1
   L-aspartate + ATP + Ammonium → AMP + L-asparagine + proton + Diphosphate  (cytosol)
   Genes: 910418.3.2826.peg

9. L-aspartase, EC 4.3.1.1
   L-aspartate → Fumarate + Ammonium  (cytosol)
   Genes: SEEE7246_RS29195

10. Aspartate Transaminase, EC 2.6.1.1
   2-Oxoglutarate + L-aspartate ⇌ L-glutamate + Oxaloacetate  (cytosol)
   Genes: 910418.3.1330.peg or 910418.3.1847.peg or 910418.3.2327.peg or 910418.3.2371.peg or 910418.3.473.peg